iCbu641_GSM_model_Clostridium_sp_IBUN_13A (danielpgp1012/Systems-Biology): genome-scale metabolic model of an organism or community that the file does not name
File iCbu641.mat in the GitHub repository danielpgp1012/Systems-Biology.
12918_2017_434_MOESM2_ESM.xml

The model has 891 reactions, 701 metabolites and 641 genes. Metabolites by compartment: cytoplasm 623, extracellular 78.
The model file names no subsystems; reactions are grouped by the subsystem or pathway that their identifiers have in BiGG, VMH, KEGG or MetaCyc, so a group may be only a fragment of its pathway.

Subsystems (reactions, genes):
- Exchange and demand reactions: 78, 0
- Pyrimidine metabolism: 69, 48
- Transport: 66, 0
- Purine metabolism: 63, 53
- Fatty acid biosynthesis: 37, 16
- Reactions with no subsystem: 31, 26
- Galactose metabolism: 30, 70
- Glycolysis / Gluconeogenesis: 28, 80
- Starch and sucrose metabolism: 27, 70
- Cysteine and methionine metabolism: 25, 39
- Phenylalanine, tyrosine and tryptophan biosynthesis: 25, 34
- Arginine and proline metabolism: 24, 37
- Glycine, serine and threonine metabolism: 21, 33
- Amino sugar and nucleotide sugar metabolism: 19, 56
- Alanine, aspartate and glutamate metabolism: 18, 46
- Nicotinate and nicotinamide metabolism: 18, 13
- Fatty acid elongation: 18, 5
- Valine, leucine and isoleucine biosynthesis: 17, 10
- Pentose and glucuronate interconversions: 16, 20
- Pantothenate and CoA biosynthesis: 15, 13
- Lysine biosynthesis: 15, 21
- Folate biosynthesis: 15, 9
- One carbon pool by folate: 14, 9
- Fructose and mannose metabolism: 13, 46
- Valine, leucine and isoleucine degradation: 13, 12
- Terpenoid backbone biosynthesis: 13, 9
- Pentose phosphate pathway: 12, 28
- Riboflavin metabolism: 10, 11
- Fatty Acid Degradation: 10, 6
- Histidine metabolism: 10, 15
- Thiamine metabolism: 9, 12
- Glycerolipid metabolism: 9, 17
- Glyoxylate and dicarboxylate metabolism: 8, 5
- Glycerophospholipid metabolism: 8, 9
- Citrate cycle (TCA cycle): 7, 4
- Butanoate metabolism: 7, 11
- Peptidoglycan biosynthesis: 7, 6
- Vitamin B6 metabolism: 6, 7
- Pyruvate metabolism: 6, 10
- Nitrogen metabolism: 4, 5
- Streptomycin biosynthesis: 4, 6
- Methane metabolism: 4, 7
- Propanoate metabolism: 4, 14
- Phenylalanine metabolism: 3, 21
- D-Glutamine and D-glutamate metabolism: 3, 3
- Glutathione metabolism: 3, 4
- D-Alanine metabolism: 3, 4
- beta-Alanine metabolism: 3, 3
- Phosphonate and phosphinate metabolism: 3, 3
- Taurine and hypotaurine metabolism: 2, 1
- Sulfur metabolism: 2, 3
- Carbon fixation in photosynthetic organisms: 2, 9
- Biotin metabolism: 2, 1
- Biomass and maintenance functions: 1, 0
- (aminomethyl)phosphonate degradation: 1, 2
- Ubiquinone and other terpenoid-quinone biosynthesis: 1, 16
- Lysine degradation: 1, 0
- Synthesis and degradation of ketone bodies: 1, 0
- Benzoate degradation: 1, 3
- Tryptophan metabolism: 1, 3
- Tyrosine metabolism: 1, 0
- lactose degradation II: 1, 5
- Butirosin and neomycin biosynthesis: 1, 4
- Biosynthesis of ansamycins: 1, 8
- Ascorbate and aldarate metabolism: 1, 35

Biomass reaction Hexadecenoyl-[acyl-carrier protein] synthesis for biomass: 20 H+ + Acetyl-[acyl-carrier protein] + 7 Malonyl-[acyl-carrier protein] + 13 NADPH => 7 H2O + 7 Acyl-carrier protein + 7 CO2 + 13 NADP+ + Hexadecenoyl-[acyl-carrier protein]

Biomass reaction Oleoyl-[acyl-carrier protein] synthesis for biomass: 23 H+ + Acetyl-[acyl-carrier protein] + 8 Malonyl-[acyl-carrier protein] + 15 NADPH => 8 H2O + 8 Acyl-carrier protein + 8 CO2 + 15 NADP+ + Oleoyl-[acyl-carrier protein]